NAD(P)/NADPH interconversion in Ectocarpus
Subsystem of phaeogem Ectocarpus sp2 MALE, a genome-scale metabolic model of Ectocarpus. It holds 4 reactions and 52 genes.

- NAD+ + ATP => H+ + NADP+ + ADP in the cytosol. ATP:NAD+ 2'-phosphotransferase, encoded by (Ecto_sp2_M_contig3254_8620_1) or (Ecto_sp2_M_contig1198_1510_1) or (Ecto_sp2_M_contig2297_6412_1) or (Ecto_sp2_M_contig15849_3786_1) or (Ecto_sp2_M_contig4655_10876_1) or (Ecto_sp2_M_contig764_14655_1) or (Ecto_sp2_M_contig1754_4554_1).
- NADH [cytosol] + a ubiquinone [cytosol] + 5 H+ [cytosol] <=> 4 H+ [extracellular] + NAD+ [cytosol] + a ubiquinol [cytosol]. NADH dehydrogenase (ubiquinone-8 ), encoded by (Ecto_sp2_M_contig2920_7929_1) or (Ecto_sp2_M_contig8815_15799_1) or (Ecto_sp2_M_contig153_3507_1) or (Ecto_sp2_M_contig7592_14606_1) or (Ecto_sp2_M_contig6974_13963_1) or (Ecto_sp2_M_contig428_10347_1) or (Ecto_sp2_M_contig2529_7038_1) or (Ecto_sp2_M_contig29_7872_1) or (Ecto_sp2_M_contig7568_14585_1) or (Ecto_sp2_M_contig5222_11711_1) or (Ecto_sp2_M_contig3931_9809_1) or (Ecto_sp2_M_contig1068_539_1) or (Ecto_sp2_M_contig12923_2143_1) or (Ecto_sp2_M_contig2023_5536_1) or (Ecto_sp2_M_contig303_8187_1 and Ecto_sp2_M_contig1934_5238_1) or (Ecto_sp2_M_contig1198_1511_1) or (Ecto_sp2_M_contig561_12260_1) or (Ecto_sp2_M_contig894_15912_1) or (Ecto_sp2_M_contig1389_2738_1) or (Ecto_sp2_M_contig1386_2714_1) or (Ecto_sp2_M_contig6968_13952_1) or (Ecto_sp2_M_contig823_15208_1) or (Ecto_sp2_M_contig4013_9953_1) or (Ecto_sp2_M_contig2149_5969_1) or (Ecto_sp2_M_contig3013_8156_1) or (Ecto_sp2_M_contig27838_7613_1) or (Ecto_sp2_M_contig8815_15797_1) or (Ecto_sp2_M_contig1934_5238_1) or (Ecto_sp2_M_contig6413_13296_1 and Ecto_sp2_M_contig2920_7927_1) or (Ecto_sp2_M_contig3931_9809_1 and Ecto_sp2_M_contig13982_2796_1) or (Ecto_sp2_M_contig7162_14169_1) or (Ecto_sp2_M_contig10696_548_1) or (Ecto_sp2_M_contig11008_804_1) or (Ecto_sp2_M_contig1068_533_1) or (Ecto_sp2_M_contig2920_7929_1 and Ecto_sp2_M_contig6413_13293_1) or (Ecto_sp2_M_contig1068_539_1 and Ecto_sp2_M_contig11008_804_1) or (Ecto_sp2_M_contig1304_2216_1) or (Ecto_sp2_M_contig1068_533_1 and Ecto_sp2_M_contig8815_15799_1) or (Ecto_sp2_M_contig2920_7929_1 and Ecto_sp2_M_contig6413_13293_1 and Ecto_sp2_M_contig13982_2797_1) or (Ecto_sp2_M_contig6413_13296_1) or (Ecto_sp2_M_contig13982_2797_1) or (Ecto_sp2_M_contig2920_7927_1) or (Ecto_sp2_M_contig442_10549_1).
- NADH + ATP => H+ + NADPH + ADP in the cytosol. NADH kinase, encoded by Ecto_sp2_M_contig2297_6412_1.
- NAD+ + NADPH <=> NADH + NADP+ in the cytosol. NADPH:NAD+ oxidoreductase (B-specific), encoded by (Ecto_sp2_M_contig4601_10800_1) or (Ecto_sp2_M_contig7673_14674_1) or (Ecto_sp2_M_contig12676_1948_1) or (Ecto_sp2_M_contig9369_16287_1) or (Ecto_sp2_M_contig1605_3886_1) or (Ecto_sp2_M_contig2474_6881_1) or (Ecto_sp2_M_contig12676_1948_1 and Ecto_sp2_M_contig4601_10800_1).